De Novo Triacylglycerol Biosynthesis TG(18:1(11Z)/20:2(11Z,14Z)/22:2(13Z,16Z)) (SMP0033081, PW033983)

Organism: Homo sapiens
Category: Metabolic

Summary
A triglyceride (TG, triacylglycerol, TAG, or triacylglyceride) is an ester derived from glycerol and three fatty acids. Triglycerides are the main constituents of body fat in humans and other animals, as well as vegetable fat. They are also present in the blood to enable the bidirectional transference of adipose fat and blood glucose from the liver, and are a major component of human skin oils. (Wikipedia) De novo biosynthesis of triglycerides is also known as the phosphatidic acid pathway, and it is mainly associated with the liver and adipose tissue. All membrane-localized enzymes are coloured dark green in the image. First, dihydroxyacetone phosphate (or glycerone phosphate) from glycolysis is used by the cytosolic enzyme glycerol-3-phosphate dehydrogenase [NAD(+)] to synthesize sn-glycerol 3-phosphate. Second, the mitochondrial outer membrane enzyme glycerol-3-phosphate acyltransferase esterifies an acyl-group to the sn-1 position of sn-glycerol 3-phosphate to form 1-acyl-sn-glycerol 3-phosphate (lysophosphatidic acid or LPA). The next three steps are localized to the endoplasmic reticulum membrane. The enzyme 1-acyl-sn-glycerol-3-phosphate acyltransferase converts LPA into phosphatidic acid (1,2-diacyl-sn-glycerol 3-phosphate) by esterifying an acyl-group to the sn-2 position of the glycerol backbone. Next, magnesium-dependent phosphatidate phosphatase catalyzes the conversion of phosphatidic acid into diacylglycerol. Last, the enzyme diacylglycerol O-acyltransferase synthesizes triacylglycerol from diacylglycerol and a fatty acyl-CoA.

Reactions
1. NADH + Dihydroxyacetone phosphate + Hydrogen Ion => NAD + Glycerol 3-phosphate; catalysed by Glycerol-3-phosphate dehydrogenase [NAD(+)], cytoplasmic (GPD1)
2. Glycerol 3-phosphate + cis-Vaccenoyl-CoA => Coenzyme A + LPA(18:1(11Z)/0:0); catalysed by Glycerol-3-phosphate acyltransferase 1, mitochondrial (GPAM)
3. Eicosadienoyl-CoA + LPA(18:1(11Z)/0:0) => Coenzyme A + PA(18:1(11Z)/20:2(11Z,14Z)); catalysed by 1-acyl-sn-glycerol-3-phosphate acyltransferase alpha (AGPAT1)
4. Water + PA(18:1(11Z)/20:2(11Z,14Z)) => DG(18:1(11Z)/20:2(11Z,14Z)/0:0) + Phosphate; catalysed by Phosphatidate phosphatase LPIN1 (LPIN1)
5. DG(18:1(11Z)/20:2(11Z,14Z)/0:0) + Docosadienoyl-CoA => Coenzyme A + TG(18:1(11Z)/20:2(11Z,14Z)/22:2(13Z,16Z)); catalysed by Diacylglycerol O-acyltransferase 1 (DGAT1)

Linked pathways
Glycolysis via Dihydroxyacetone phosphate

Proteins
Glycerol-3-phosphate acyltransferase 1, mitochondrial (GPAM, Q9HCL2); Glycerol-3-phosphate dehydrogenase [NAD(+)], cytoplasmic (GPD1, P21695); 1-acyl-sn-glycerol-3-phosphate acyltransferase alpha (AGPAT1, Q99943); Diacylglycerol O-acyltransferase 1 (DGAT1, O75907); Phosphatidate phosphatase LPIN1 (LPIN1, Q14693)

Metabolites
Coenzyme A; DG(18:1(11Z)/20:2(11Z,14Z)/0:0); Dihydroxyacetone phosphate; Docosadienoyl-CoA; Eicosadienoyl-CoA; Glycerol 3-phosphate; Hydrogen Ion; LPA(18:1(11Z)/0:0); NAD; NADH; PA(18:1(11Z)/20:2(11Z,14Z)); Phosphate; TG(18:1(11Z)/20:2(11Z,14Z)/22:2(13Z,16Z)); Water; cis-Vaccenoyl-CoA

References
PMID 18238778, PMID 21873652, PMID 16214399, PMID 8944226, PMID 24549054, PMID 7772607, PMID 14702039, PMID 17974005